Lipid Metabolism in an organism or community that the file does not name
Subsystem of SRR9206189.asm1 (Gibbons-Lab/2021_microbiome_course_data), a genome-scale metabolic model of an organism or community that the file does not name. It holds 11 reactions and 7 genes.
The model file names no subsystems; reactions are grouped by the subsystem or pathway that their identifiers have in BiGG, VMH, KEGG or MetaCyc, so a group may be only a fragment of its pathway.

- (S)-3-Methyl-2-oxopentanoate + H+ + Lipoamide → S-(2-Methylbutanoyl)-dihydrolipoamide + CO2 in the cytosol. 3-Methyl-2-oxopentanoate:lipoamide oxidoreductase(decarboxylating and acceptor-2-methylpropanoylating) (EC 1.2.4.4), encoded by k141_32_30. MetaNetX MNXR94911.
- S-(2-Methylbutanoyl)-dihydrolipoamide + CoA ⇌ 2-Methylbutanoyl-CoA + Dihydrolipoamide in the cytosol. S-2-methylbutanoyl-CoA enzyme N6-dihydrolipoyllysine, encoded by k141_32_29.
- Dihydrolipoamide + Isobutyryl-CoA ⇌ S-(2-Methylpropanoyl)-dihydrolipoamide + CoA + H+ in the cytosol. 2-methylpropanoyl-CoA enzyme N6-dihydrolipoyllysine, encoded by k141_32_29.
- Dihydroxyacetone phosphate + H2O → Dihydroxyacetone + Phosphate in the cytosol. Alkaline phosphatase, encoded by k141_109_44.
- 3-Methyl-2-oxobutanoate + Lipoamide → S-(2-Methylpropanoyl)-dihydrolipoamide + CO2 in the cytosol. BKDA2, encoded by k141_32_30.
- ATP + (R)-Glycerate → 3-Phospho-D-glycerate + ADP + H+ in the cytosol. Glycerate kinase, encoded by k141_42_73.
- Sn-Glycero-3-phosphocholine + H2O → Choline + Glycerol 3-phosphate + H+ in the extracellular space. Glycerophosphodiester phosphodiesterase (Glycerophosphocholine), encoded by k141_119_156 or k141_47_35.
- Glycerophosphoglycerol + H2O → Glycerol 3-phosphate + Glycerol + H+ in the extracellular space. Glycerophosphodiester phosphodiesterase (Glycerophosphoethanolamine), encoded by k141_119_156 or k141_47_35.
- Glycerophosphoserine + H2O → Glycerol 3-phosphate + H+ + L-Serine in the extracellular space. Glycerophosphodiester phosphodiesterase (Glycerophosphoserine), encoded by k141_119_156 or k141_47_35.
- Glycerophosphoglycerol [extracellular space] + H2O [cytosol] → Glycerol 3-phosphate [cytosol] + Glycerol [cytosol] + H+ [cytosol]. Glycerophosphodiester phosphodiesterase (Glycerophosphoglycerol), encoded by k141_119_156 or k141_47_35.
- H2O + NAD+ ⇌ AMP + NMN + 2 H+ in the cytosol. NAD diphosphatase, peroxisomal, encoded by k141_51_122.